Lactobacillus curvatus strain RI-198 (Tjmoutinho/Lactobacillus), a genome-scale metabolic model of Latilactobacillus curvatus: subsystems with one or two reactions
The model file names no subsystems; reactions are grouped by the subsystem or pathway that their identifiers have in BiGG, VMH, KEGG or MetaCyc, so a group may be only a fragment of its pathway.

Biosynthesis of siderophore group nonribosomal peptides
1. Isochorismate pyruvate-hydrolase (rxn02177_c), EC 3.3.2.1
   H2O + Isochorismate -> Pyruvate + 2,3-Dihydroxy-2,3-dihydrobenzoate  (cytosol)
   Genes: 28038__SBML_DOT!SBML_DOT__peg_._1878

glycerol-3-phosphate to cytochrome bo oxidase electron transfer
1. sn-glycerol 3-phosphate:ubiquinone-8 oxidoreductase (rxn08556_c), EC 1.1.5.3, 1.1.99.5
   Glycerol-3-phosphate + Ubiquinone-8 -> Glycerone-phosphate + Ubiquinol-8  (cytosol)
   Genes: 28038__SBML_DOT!SBML_DOT__peg_._64
2. anaerobic glycerol-3-phosphate dehydrogenase (rxn08558_c), EC 1.1.5.3, 1.1.99.5
   Glycerol-3-phosphate + 2-Demethylmenaquinone 8 -> Glycerone-phosphate + 2-Demethylmenaquinol 8  (cytosol)
   Genes: 28038__SBML_DOT!SBML_DOT__peg_._64

(aminomethyl)phosphonate degradation
1. diphosphate phosphohydrolase (rxn00001_c), EC 3.6.1.1
   H2O + PPi -> 2 Phosphate + H+  (cytosol)
   Genes: 28038__SBML_DOT!SBML_DOT__peg_._453

Vitamin B6 metabolism
1. D-erythrose 4-phosphate:NAD+ oxidoreductase (rxn01331_c), EC 1.2.1.72
   H2O + NAD + D-Erythrose4-phosphate -> NADH + 2 H+ + 4-Phosphoerythronate  (cytosol)
   Genes: 28038__SBML_DOT!SBML_DOT__peg_._964
2. Pyridoxal 5-phosphate synthase (rxn05144_c)
   L-Glutamine + Glyceraldehyde3-phosphate + D-Ribulose5-phosphate -> 3 H2O + Phosphate + Pyridoxal phosphate + L-Glutamate + H+  (cytosol)

beta-Alanine metabolism
1. N-Acetyl-beta-alanine amidohydrolase (rxn00658_c), EC 3.5.1.21
   H2O + N-Acetyl-beta-alanine <-> Acetate + beta-Alanine  (cytosol)
   Genes: 28038__SBML_DOT!SBML_DOT__peg_._1740

Phosphonate and phosphinate metabolism
1. CTP:ethanolamine-phosphate cytidylyltransferase (rxn02961_c), EC 2.7.7.14
   CTP + Ciliatine <-> PPi + H+ + CMPciliatine  (cytosol)
   Genes: 28038__SBML_DOT!SBML_DOT__peg_._154

Ascorbate and aldarate metabolism
1. galactarate hydro-lyase (5-dehydro-4-deoxy-D-glucarate-forming) (rxn03887_c), EC 4.2.1.42
   D-Mucic acid -> H2O + 5-Dehydro-4-deoxy-D-glucarate  (cytosol)
   Genes: 28038__SBML_DOT!SBML_DOT__peg_._1191 or 28038__SBML_DOT!SBML_DOT__peg_._777
2. rxn07493 (rxn07493_c), EC 2.7.7.-, 2.7.7.69
   Phosphate + H+ + GDP-L-galactose <-> GDP + L-Galactose 1-phosphate  (cytosol)
   Genes: 28038__SBML_DOT!SBML_DOT__peg_._485

Taurine and hypotaurine metabolism
1. ATP:acetate phosphotransferase (rxn00225_c), EC 2.7.2.1, 2.7.2.15
   ATP + Acetate <-> ADP + Acetylphosphate  (cytosol)
   Genes: 28038__SBML_DOT!SBML_DOT__peg_._1054 or 28038__SBML_DOT!SBML_DOT__peg_._1240 or 28038__SBML_DOT!SBML_DOT__peg_._1852 or 28038__SBML_DOT!SBML_DOT__peg_._243
2. acetyl-CoA:phosphate acetyltransferase (rxn00173_c), EC 2.3.1.8
   Phosphate + Acetyl-CoA <-> CoA + Acetylphosphate  (cytosol)
   Genes: 28038__SBML_DOT!SBML_DOT__peg_._198

Inositol phosphate metabolism
1. 1D-myo-Inositol 1-phosphate phosphohydrolase (rxn00881_c), EC 3.1.3.25
   H2O + Inositol 1-phosphate -> Phosphate + L-Inositol  (cytosol)
   Genes: 28038__SBML_DOT!SBML_DOT__peg_._683
2. 1D-myo-Inositol 4-phosphate phosphohydrolase (rxn00882_c), EC 3.1.3.25
   H2O + Inositol 4-phosphate -> Phosphate + L-Inositol  (cytosol)
   Genes: 28038__SBML_DOT!SBML_DOT__peg_._683

pyruvate fermentation to opines
1. N-(D-1-carboxyethyl)-beta-alanine:NAD+ oxidoreductase (beta-alanine-forming) (rxn00655_c), EC 1.5.1.26
   H2O + NAD + beta-Alanopine <-> NADH + Pyruvate + H+ + beta-Alanine  (cytosol)
   Genes: 28038__SBML_DOT!SBML_DOT__peg_._481

Phenylalanine metabolism
1. acetaldehyde:NAD+ oxidoreductase (CoA-acetylating) (rxn00171_c), EC 1.2.1.10
   NAD + CoA + Acetaldehyde <-> NADH + Acetyl-CoA + H+  (cytosol)
   Genes: 28038__SBML_DOT!SBML_DOT__peg_._1671

Fatty Acid Degradation
1. Acetyl-CoA:acetyl-CoA C-acetyltransferase (rxn00178_c), EC 2.3.1.9
   2 Acetyl-CoA <-> CoA + Acetoacetyl-CoA  (cytosol)
   Genes: 28038__SBML_DOT!SBML_DOT__peg_._1295 or 28038__SBML_DOT!SBML_DOT__peg_._1295
2. primary_alcohol:NAD+ oxidoreductase (rxn05871_c), EC 1.1.1.1, 1.1.1.71
   NAD + 1-Alcohol <-> NADH + H+ + RCHO  (cytosol)
   Genes: 28038__SBML_DOT!SBML_DOT__peg_._1092 or 28038__SBML_DOT!SBML_DOT__peg_._1671 or 28038__SBML_DOT!SBML_DOT__peg_._858

Steroid biosynthesis
1. rxn07312 (rxn07312_c), EC 2.1.1.41
   S-Adenosyl-L-methionine + Cycloartenol <-> S-Adenosyl-homocysteine + H+ + 24-Methylenecycloartanol  (cytosol)
   Genes: 28038__SBML_DOT!SBML_DOT__peg_._482
2. S-Adenosyl-L-methionine:zymosterol C-methyltransferase (rxn03063_c), EC 2.1.1.41
   S-Adenosyl-L-methionine + Zymosterol <-> S-Adenosyl-homocysteine + H+ + Fecosterol  (cytosol)
   Genes: 28038__SBML_DOT!SBML_DOT__peg_._482

fructan biosynthesis
1. sucrose:sucrose 1'-beta-D-fructosyltransferase (rxn00012_c), EC 2.4.1.99
   2 Sucrose <-> D-Glucose + 1F-beta-D-Fructosylsucrose  (cytosol)
   Genes: 28038__SBML_DOT!SBML_DOT__peg_._785

glycerol degradation I
1. glycerol transport in/out via diffusion reversible (rxn05581_c)
   Glycerol [cytosol] <-> Glycerol [extracellular]
   Genes: 28038__SBML_DOT!SBML_DOT__peg_._1579 or 28038__SBML_DOT!SBML_DOT__peg_._65 or 28038__SBML_DOT!SBML_DOT__peg_._652

citrate lyase activation
1. ATP:3'-dephospho-CoA 5-triphosphoribosyltransferase (rxn09320_c), EC 2.4.2.52, 2.7.8.25
   ATP + Dephospho-CoA <-> Adenine + 2'-(5''-triphosphoribosyl)-3'-dephospho-CoA  (cytosol)
   Genes: 28038__SBML_DOT!SBML_DOT__peg_._1129

Sphingolipid metabolism
1. Acylneuraminyl hydrolase (rxn02821_c), EC 3.2.1.18
   Neu5Ac + Cerebroside <-> H2O + GM4  (cytosol)
   Genes: 28038__SBML_DOT!SBML_DOT__peg_._1578 or 28038__SBML_DOT!SBML_DOT__peg_._518

Clavulanic acid biosynthesis
1. rxn03762 (rxn03762_c), EC 2.5.1.66
   L-Arginine + Glyceraldehyde3-phosphate <-> Phosphate + H+ + L-N2-(2-Carboxyethyl)arginine  (cytosol)
   Genes: 28038__SBML_DOT!SBML_DOT__peg_._1139 or 28038__SBML_DOT!SBML_DOT__peg_._609

Carbon fixation in photosynthetic organisms
1. Sedoheptulose 1,7-bisphosphate D-glyceraldehyde-3-phosphate-lyase (rxn01334_c), EC 4.1.2.-, 4.1.2.13
   Sedoheptulose 1,7-bisphosphate <-> Glycerone-phosphate + D-Erythrose4-phosphate  (cytosol)
   Genes: 28038__SBML_DOT!SBML_DOT__peg_._831
2. D-fructose-6-phosphate D-erythrose-4-phosphate-lyase (adding phosphate; acetyl-phosphate-forming) (rxn00548_c), EC 4.1.2.22
   Phosphate + D-fructose-6-phosphate -> H2O + Acetylphosphate + D-Erythrose4-phosphate  (cytosol)
   Genes: 28038__SBML_DOT!SBML_DOT__peg_._1614

Synthesis and degradation of ketone bodies
1. acetyl-CoA:acetoacetyl-CoA C-acetyltransferase (thioester-hydrolysing, carboxymethyl-forming) (rxn01454_c), EC 2.3.3.10, 4.1.3.5
   H2O + Acetyl-CoA + Acetoacetyl-CoA -> CoA + H+ + HMG-CoA  (cytosol)
   Genes: 28038__SBML_DOT!SBML_DOT__peg_._1297

Ether lipid metabolism
1. rxn07261 (rxn07261_c), EC 2.7.8.1
   CMP + 2 H+ + Plasmenylethanolamine <-> CDPethanolamine + 1-Alkenyl-2-acylglycerol  (cytosol)
   Genes: 28038__SBML_DOT!SBML_DOT__peg_._343
2. CDPethanolamine:1-alkyl-2-acylglycerol ethanolaminephosphotransferase (rxn07100_c), EC 2.7.8.1
   CDPethanolamine + 1-Alkyl-2-acylglycerol <-> CMP + 2 H+ + 1-Alkyl-2-acylglycerophosphoethanolamine  (cytosol)
   Genes: 28038__SBML_DOT!SBML_DOT__peg_._343

Lipoic acid metabolism
1. ATP:lipoate adenylyltransferase (rxn07584_c), EC 2.7.7.63
   ATP + Lipoate <-> PPi + Lipoyl-AMP  (cytosol)
   Genes: 28038__SBML_DOT!SBML_DOT__peg_._1098

succinoglycan biosynthesis
1. UDP galactose:undecaprenyl-phosphate galactose phosphotransferase (rxn01119_c), EC 2.7.8.6
   UDP-galactose + Undecaprenylphosphate <-> UMP + alpha-D-Galactosyl-diphosphoundecaprenol  (cytosol)
   Genes: 28038__SBML_DOT!SBML_DOT__peg_._1162

Selenocompound metabolism
1. selenophosphate:L-seryl-tRNASec selenium transferase (rxn09244_c), EC 2.9.1.1
   H+ + Selenophosphate + L-Seryl-tRNA(Sec) <-> Phosphate + L-Selenocysteinyl-tRNA(Sec)  (cytosol)
   Genes: 28038__SBML_DOT!SBML_DOT__peg_._1541

superoxide radicals degradation
1. Superoxide:superoxide oxidoreductase (rxn00206_c), EC 1.15.1.1
   2 H+ + 2 O2- -> O2 + H2O2  (cytosol)
   Genes: 28038__SBML_DOT!SBML_DOT__peg_._911

superpathway of chorismate metabolism
1. GTP 7,8-8,9-dihydrolase (rxn00299_c), EC 3.5.4.16
   H2O + GTP -> Formate + H+ + 7,8-Dihydroneopterin 3'-triphosphate  (cytosol)
   Genes: 28038__SBML_DOT!SBML_DOT__peg_._1242
2. 1,4-dihydroxy-2-naphthoate octaprenyltransferase (rxn08333_c), EC 2.5.1.74
   1-4-Dihydroxy-2-naphthoate + Farnesylfarnesylgeraniol -> CO2 + PPi + 2-Demethylmenaquinol 8  (cytosol)

Lysine degradation
1. 6-Amino-2-oxohexanoate cyclation (rxn02916_c)
   2-Oxo-6-aminocaproate -> H2O + H+ + delta1-Piperideine-2-carboxylate  (cytosol)
2. N2-(D-1-carboxylethyl)-L-lysine:NADP+ oxidoreductase (L-lysine-forming) (rxn00314_c), EC 1.5.1.16
   H2O + NADP + Lysopine <-> NADPH + Pyruvate + L-Lysine + H+  (cytosol)
   Genes: 28038__SBML_DOT!SBML_DOT__peg_._1283

Chloroalkane and chloroalkene degradation
1. trans-3-Chloro-2-propene-1-ol:NAD+ oxidoreductase (rxn14054_c), EC 1.1.1.1
   NAD + trans-3-Chloro-2-propene-1-ol <-> NADH + H+ + 3-Chloroallyl aldehyde  (cytosol)
   Genes: 28038__SBML_DOT!SBML_DOT__peg_._1092 or 28038__SBML_DOT!SBML_DOT__peg_._1671 or 28038__SBML_DOT!SBML_DOT__peg_._858
2. cis-3-Chloro-2-propene-1-ol:NAD+ oxidoreductase (rxn14089_c), EC 1.1.1.1
   NAD + cis-3-Chloro-2-propene-1-ol <-> NADH + H+ + cis-3-Chloroallyl aldehyde  (cytosol)
   Genes: 28038__SBML_DOT!SBML_DOT__peg_._1092 or 28038__SBML_DOT!SBML_DOT__peg_._1671 or 28038__SBML_DOT!SBML_DOT__peg_._858

Flavone and flavonol biosynthesis
1. S-Adenosyl-L-methionine:5,7,4'-trihydroxyflavone 4'-O-methyltransferase (rxn02548_c), EC 2.1.1.75
   S-Adenosyl-L-methionine + Apigenin <-> S-Adenosyl-homocysteine + H+ + Acacetin  (cytosol)
   Genes: 28038__SBML_DOT!SBML_DOT__peg_._1392

Butanoate metabolism
1. (R)-Acetoin racemase (rxn02115_c), EC 5.1.2.4
   ACTN <-> (S)-Acetoin  (cytosol)
   Genes: 28038__SBML_DOT!SBML_DOT__peg_._106

rubber biosynthesis
1. Farnesyl diphosphate:Isopentenyl diphosphate farnesyl cistransferase (rxn03843_c), EC 2.5.1.-
   Isopentenyldiphosphate + Farnesyldiphosphate -> PPi + H+ + trans,trans,cis-Geranylgeranyl diphosphate  (cytosol)
   Genes: 28038__SBML_DOT!SBML_DOT__peg_._284

Nitrogen metabolism
1. nitrite:NADP+ oxidoreductase (rxn00572_c), EC 1.7.1.2, 1.7.1.3
   H2O + NADP + Nitrite <-> NADPH + H+ + Nitrate  (cytosol)
   Genes: 28038__SBML_DOT!SBML_DOT__peg_._1707

sophoraflavanone G biosynthesis
1. dimethylallyl-diphosphate:leachianone-G 2''-dimethylallyltransferase (rxn14090_c), EC 2.5.1.71
   DMAPP + Leachianone G <-> PPi + H+ + Sophoraflavanone G  (cytosol)
   Genes: 28038__SBML_DOT!SBML_DOT__peg_._215

Naphthalene degradation
1. (2-naphthyl)methanol:NAD+ oxidoreductase (rxn04736_c), EC 1.1.1.1
   NAD + (2-Naphthyl)methanol <-> NADH + H+ + 2-Naphthaldehyde  (cytosol)
   Genes: 28038__SBML_DOT!SBML_DOT__peg_._1092 or 28038__SBML_DOT!SBML_DOT__peg_._1671 or 28038__SBML_DOT!SBML_DOT__peg_._858
2. 1-hydroxymethylnaphthalene:NAD+ oxidoreductase (rxn04726_c), EC 1.1.1.1
   NAD + 1-Naphthalenemethanol <-> NADH + H+ + 1-Naphthaldehyde  (cytosol)
   Genes: 28038__SBML_DOT!SBML_DOT__peg_._1092 or 28038__SBML_DOT!SBML_DOT__peg_._1671 or 28038__SBML_DOT!SBML_DOT__peg_._858

glycerol degradation V
1. Phosphoenolpyruvate:glycerone phosphotransferase (rxn00745_c), EC 2.7.1.121
   Phosphoenolpyruvate + Glycerone <-> Pyruvate + Glycerone-phosphate  (cytosol)
   Genes: 28038__SBML_DOT!SBML_DOT__peg_._1192 or 28038__SBML_DOT!SBML_DOT__peg_._1192 or (28038__SBML_DOT!SBML_DOT__peg_._1193 or 28038__SBML_DOT!SBML_DOT__peg_._136) or 28038__SBML_DOT!SBML_DOT__peg_._1194

heterolactic fermentation
1. rxn11040 (rxn11040_c), EC 1.1.1.343, 1.1.1.44
   NAD + 6-Phospho-D-gluconate <-> NADH + CO2 + D-Ribulose5-phosphate  (cytosol)
   Genes: 28038__SBML_DOT!SBML_DOT__peg_._160 or 28038__SBML_DOT!SBML_DOT__peg_._1617

ATP biosynthesis
1. F(1)-ATPase (rxn10042_c), EC 3.6.3.14, 7.1.2.2
   ADP [cytosol] + Phosphate [cytosol] + 4 H+ [extracellular] <-> H2O [cytosol] + ATP [cytosol] + 3 H+ [cytosol]
   Genes: 28038__SBML_DOT!SBML_DOT__peg_._1133 and 28038__SBML_DOT!SBML_DOT__peg_._1134 and 28038__SBML_DOT!SBML_DOT__peg_._1135 and 28038__SBML_DOT!SBML_DOT__peg_._1136 and 28038__SBML_DOT!SBML_DOT__peg_._1137

D-Alanine metabolism
1. alanine racemase (rxn00283_c), EC 5.1.1.1
   L-Alanine <-> D-Alanine  (cytosol)
   Genes: 28038__SBML_DOT!SBML_DOT__peg_._737 or 28038__SBML_DOT!SBML_DOT__peg_._1610
2. D-AlanineD-Alanine ligase (ADP-forming) (rxn00851_c), EC 6.3.2.4
   ATP + 2 D-Alanine -> ADP + Phosphate + H+ + Ala-Ala  (cytosol)

Lipopolysaccharide biosynthesis
1. CTP:3-deoxy-D-manno-octulosonate cytidylyltransferase (rxn02405_c), EC 2.7.7.38
   CTP + KDO -> PPi + H+ + CMP-KDO  (cytosol)
   Genes: 28038__SBML_DOT!SBML_DOT__peg_._285

superpathway of methylglyoxal degradation
1. D-lactate dehydrogenase (rxn08783_c), EC 1.1.-.-, 1.1.2.4, 1.1.5.-
   D-Lactate + Ubiquinone-8 -> Pyruvate + Ubiquinol-8  (cytosol)
   Genes: 28038__SBML_DOT!SBML_DOT__peg_._296

aerobic respiration I (cytochrome c)
1. dihydronicotinamide adenine dinucleotide-coenzyme Q reductase (rxn08975_c), EC 1.6.5.2, 1.6.5.3, 1.6.5.9
   NADH + H+ + Ubiquinone-8 -> NAD + Ubiquinol-8  (cytosol)
   Genes: 28038__SBML_DOT!SBML_DOT__peg_._1838 or 28038__SBML_DOT!SBML_DOT__peg_._771

Carotenoid biosynthesis
1. violaxanthin-neoxanthin isomerase (epoxide-opening) (rxn04757_c), EC 5.3.99.9
   Violaxanthin <-> Neoxanthin  (cytosol)
   Genes: 28038__SBML_DOT!SBML_DOT__peg_._1022 or 28038__SBML_DOT!SBML_DOT__peg_._1271
2. violaxanthin-neoxanthin isomerase (epoxide-opening) (rxn04760_c), EC 5.3.99.9
   9'-cis-Neoxanthin <-> 9-cis-Violaxanthin  (cytosol)
   Genes: 28038__SBML_DOT!SBML_DOT__peg_._1022 or 28038__SBML_DOT!SBML_DOT__peg_._1271

Cyanoamino acid metabolism
1. (Z)-phenylacetaldehyde-oxime hydro-lyase (rxn07454_c), EC 4.99.1.7
   (Z)-Phenylacetaldehyde oxime <-> H2O + Benzyl cyanide  (cytosol)
   Genes: 28038__SBML_DOT!SBML_DOT__peg_._737

ophiobolin F biosynthesis
1. geranylgeranyl-diphosphate:isopentenyl-diphosphate transtransferase (rxn05287_c), EC 2.5.1.81
   Isopentenyldiphosphate + Geranylgeranyl diphosphate -> PPi + H+ + pendp  (cytosol)
   Genes: 28038__SBML_DOT!SBML_DOT__peg_._1820 or 28038__SBML_DOT!SBML_DOT__peg_._1819

Metabolism of xenobiotics by cytochrome P450
1. Trichloroethanol:NAD+ oxidoreductase (rxn04908_c), EC 1.1.1.1
   NADH + H+ + Chloral hydrate <-> H2O + NAD + Trichloroethanol  (cytosol)
   Genes: 28038__SBML_DOT!SBML_DOT__peg_._1092 or 28038__SBML_DOT!SBML_DOT__peg_._1671 or 28038__SBML_DOT!SBML_DOT__peg_._858

Glycosphingolipid biosynthesis - ganglio series
1. CMP-N-acetylneuraminate:alpha-N-acetylneuraminyl-2,3-beta-D-galactoside alpha-2,8-N-acetylneuraminyltransferase (rxn06735_c), EC 2.4.99.8
   CMP-N-acetylneuraminate + GM3 <-> CMP + H+ + GD3  (cytosol)
   Genes: 28038__SBML_DOT!SBML_DOT__peg_._91

Benzoate degradation
1. 4-Carboxymuconolactone carboxy-lyase (rxn02483_c), EC 4.1.1.44
   H+ + 4-Carboxymuconolactone -> CO2 + 3-oxoadipate-enol-lactone  (cytosol)
   Genes: 28038__SBML_DOT!SBML_DOT__peg_._1754
2. 4-hydroxybenzoate,NADH:oxygen oxidoreductase (1-hydroxylating, decarboxylating) (rxn00961_c), EC 1.14.13.64
   H2O + NAD + CO2 + Quinol -> NADH + O2 + 2 H+ + 4-Hydroxybenzoate  (cytosol)

Drug metabolism - other enzymes
1. 5-fluorouridine monophosphate:diphosphate phospho-alpha-D-ribosyl-transferase (rxn11759_c), EC 2.4.2.10
   PRPP + 5-FU <-> PPi + 5-Fluorouridine monophosphate  (cytosol)
   Genes: 28038__SBML_DOT!SBML_DOT__peg_._73
2. 5'-deoxy-5-fluorocytidine aminohydrolase (rxn11749_c), EC 3.5.4.5
   H2O + H+ + 5'-Deoxy-5-fluorocytidine <-> NH3 + Doxifluridine  (cytosol)
   Genes: 28038__SBML_DOT!SBML_DOT__peg_._88

C5-Branched dibasic acid metabolism
1. methyloxaloacetate carboxy-lyase (2-oxobutanoate-forming) (rxn00736_c), EC 4.1.1.3
   CO2 + 2-Oxobutyrate <-> H+ + Methyloxaloacetate  (cytosol)
   Genes: 28038__SBML_DOT!SBML_DOT__peg_._873

Tyrosine metabolism
1. 4-Hydroxyphenylpyruvate:oxygen oxidoreductase (decarboxylating) (rxn00033_c), EC 1.2.3.13
   O2 + 2 p-hydroxyphenylpyruvate <-> 2 CO2 + 2 4-Hydroxyphenylacetate  (cytosol)
   Genes: 28038__SBML_DOT!SBML_DOT__peg_._1255 or 28038__SBML_DOT!SBML_DOT__peg_._923
2. 3,4-Dihydroxyphenylethyleneglycol:NAD+ oxidoreductase (rxn03333_c), EC 1.1.1.1
   NAD + 3,4-Dihydroxyphenylethyleneglycol <-> NADH + H+ + 3,4-Dihydroxymandelaldehyde  (cytosol)
   Genes: 28038__SBML_DOT!SBML_DOT__peg_._1092 or 28038__SBML_DOT!SBML_DOT__peg_._1671 or 28038__SBML_DOT!SBML_DOT__peg_._858

sedoheptulose bisphosphate bypass
1. ATP:Sedoheptulose 7-phosphate 1-phosphotransferase (rxn01343_c), EC 2.7.1.11
   ATP + Sedoheptulose7-phosphate <-> ADP + H+ + Sedoheptulose 1,7-bisphosphate  (cytosol)
   Genes: 28038__SBML_DOT!SBML_DOT__peg_._508 or 28038__SBML_DOT!SBML_DOT__peg_._938

pentose phosphate pathway (oxidative branch) I
1. D-glucose-6-phosphate:NADP+ 1-oxidoreductase (rxn00604_c), EC 1.1.1.363, 1.1.1.49
   NADP + D-glucose-6-phosphate <-> NADPH + H+ + 6-phospho-D-glucono-1-5-lactone  (cytosol)
   Genes: 28038__SBML_DOT!SBML_DOT__peg_._1673

Monoterpenoid biosynthesis
1. geranyl-diphosphate diphosphate-lyase [(3R)-linalool-forming] (rxn07448_c), EC 4.2.3.26
   H2O + Geranyldiphosphate <-> PPi + H+ + Linalool  (cytosol)
   Genes: 28038__SBML_DOT!SBML_DOT__peg_._1566

Xylene degradation
1. propanal:NAD+ oxidoreductase (CoA-acylating) (rxn09944_c), EC 1.2.1.-, 1.2.1.87
   NAD + CoA + Propanal <-> NADH + H+ + Propionyl-CoA  (cytosol)
   Genes: 28038__SBML_DOT!SBML_DOT__peg_._1056

superpathway of pentose and pentitol degradation
1. D-Arabinonate hydro-lyase (rxn02172_c), EC 4.2.1.5
   D-Arabinonate <-> H2O + 2-Dehydro-3-deoxy-D-xylonate  (cytosol)
   Genes: 28038__SBML_DOT!SBML_DOT__peg_._1395

Fatty acid biosynthesis
1. FabH (rxn08766_c), EC 2.3.1.180
   CoA + CO2 + Acetoacetyl-ACP -> Acetyl-CoA + Malonyl-acyl-carrierprotein-  (cytosol)

enterobacterial common antigen biosynthesis
1. UDP-N-acetyl-D-glucosamine:undecaprenyl-phosphate N-acetyl-D-glucosamine phosphotransferase (rxn08040_c), EC 2.7.8.33
   UDP-N-acetylglucosamine + Undecaprenylphosphate -> UMP + Undecaprenyl diphospho N-acetyl-glucosamine  (cytosol)

glycine betaine biosynthesis IV (from glycine)
1. S-adenosyl-L-methionine:sarcosine N-methyltransferase (rxn05010_c), EC 2.1.1.-, 2.1.1.156, 2.1.1.157
   S-Adenosyl-homocysteine + H+ + Dimethylglycine -> S-Adenosyl-L-methionine + Sarcosine  (cytosol)

poly(ribitol phosphate) wall teichoic acid biosynthesis I (B. subtilis)
1. UDP-N-acetyl-D-mannosamine:N-acetyl-beta-D-glucosaminyldiphosphoundecaprenol beta-1,4-N-acetylmannosaminyltransferase (rxn03852_c), EC 2.4.1.187
   UDP-N-acetyl-D-mannosamine + Undecaprenyl diphospho N-acetyl-glucosamine -> UDP + N-Acetyl-beta-D-mannosaminyl-1,4-N-acetyl-D- glucosaminyldiphosphoundecaprenol  (cytosol)

heptadecane biosynthesis
1. stearate-[acyl-carrier-protein] ligase (rxn08019_c), EC 6.2.1.20
   ATP + ocdca + ACP -> PPi + AMP + 2 H+ + Octadecanoyl-ACP  (cytosol)

L-leucine degradation I
1. 4-methyl-2-oxopentanoate:NAD+ oxidoreductase (CoA-mehtylpropanoylating) (rxn01207_c), EC 1.2.1.25
   NAD + CoA + 4MOP -> NADH + CO2 + Isovaleryl-CoA  (cytosol)